Transport, Inner Membrane in Achromobacter xylosoxidans (part 1 of 2)
Subsystem of Achromobacter xylosoxidans GCA_001276035.1 (cristalzucsd/Achromobacter_xylosoxidans), a genome-scale metabolic model of Achromobacter xylosoxidans. It holds 259 reactions and 218 genes.
The model file names no subsystems; reactions are grouped by the subsystem or pathway that their identifiers have in BiGG, VMH, KEGG or MetaCyc, so a group may be only a fragment of its pathway.

reaction | equation | compartment | EC | gene rule | PMID
Sucrose transport via PEP:Pyr  (periplasm) | Phosphoenolpyruvate [cytoplasm] + Sucrose [periplasm] → Pyruvate [cytoplasm] + Sucrose 6-phosphate [cytoplasm] | several | - | G_KOQ49125__46__1 [KOQ49125.1] | -
Pyruvate reversible transport via proton symport (periplasm) | Pyruvate [periplasm] + H+ [periplasm] ⇌ H+ [cytoplasm] + Pyruvate [cytoplasm] | several | - | - | -
Taurine transport via ABC system (periplasm) | ATP [cytoplasm] + H2O [cytoplasm] + Taurine [periplasm] → H+ [cytoplasm] + ADP [cytoplasm] + Phosphate [cytoplasm] + Taurine [cytoplasm] | several | 3.6.3.36 | G_KOQ50800__46__1 [KOQ50800.1] or G_KOQ50798__46__1 [KOQ50798.1] or G_KOQ40616__46__1 [KOQ40616.1] or G_KOQ37304__46__1 [KOQ37304.1] or G_KOQ39391__46__1 [KOQ39391.1] | -
2-oxoglutarate reversible transport via symport (periplasm) | H+ [periplasm] + 2-Oxoglutarate [periplasm] ⇌ 2-Oxoglutarate [cytoplasm] + H+ [cytoplasm] | several | - | G_KOQ53286__46__1 [KOQ53286.1] or G_KOQ53286__46__1 [KOQ53286.1] or G_KOQ53142__46__1 [KOQ53142.1] | -
Trehalose transport via PEP:Pyr PTS (periplasm) | Phosphoenolpyruvate [cytoplasm] + Trehalose [periplasm] → Alpha,alpha'-Trehalose 6-phosphate [cytoplasm] + Pyruvate [cytoplasm] | several | 2.7.1.69 | G_KOQ50098__46__1 [KOQ50098.1] | -
L-valine transport via ABC system (periplasm) | L-Valine [periplasm] + ATP [cytoplasm] + H2O [cytoplasm] → H+ [cytoplasm] + ADP [cytoplasm] + Phosphate [cytoplasm] + L-Valine [cytoplasm] | several | - | (G_KOQ38666__46__1 [KOQ38666.1] or G_KOQ52893__46__1 [KOQ52893.1] or G_KOQ52893__46__1 [KOQ52893.1] or G_KOQ36622__46__1 [KOQ36622.1] or G_KOQ51207__46__1 [KOQ51207.1] or G_KOQ53690__46__1 [KOQ53690.1] or G_KOQ40554__46__1 [KOQ40554.1]) and (G_KOQ52892__46__1 [KOQ52892.1] or G_KOQ36621__46__1 [KOQ36621.1] or G_KOQ51206__46__1 [KOQ51206.1] or G_KOQ48793__46__1 [KOQ48793.1] or G_KOQ53691__46__1 [KOQ53691.1] or G_KOQ40553__46__1 [KOQ40553.1]) and (G_KOQ52891__46__1 [KOQ52891.1] or G_KOQ51205__46__1 [KOQ51205.1] or G_KOQ53692__46__1 [KOQ53692.1]) and (G_KOQ52890__46__1 [KOQ52890.1] or G_KOQ51204__46__1 [KOQ51204.1] or G_KOQ53693__46__1 [KOQ53693.1]) and (G_KOQ52889__46__1 [KOQ52889.1] or G_KOQ48201__46__1 [KOQ48201.1]) | -
Acetoacetate transport via proton symport  (periplasm) | H+ [periplasm] + Acetoacetate [periplasm] ⇌ H+ [cytoplasm] + Acetoacetate [cytoplasm] | several | - | G_KOQ53674__46__1 [KOQ53674.1] | -
N-acetyl-D-mannosamine transport via PTS  (periplasm) | Phosphoenolpyruvate [cytoplasm] + N-Acetyl-D-mannosamine [periplasm] → N-Acetyl-D-mannosamine 6-phosphate [cytoplasm] + Pyruvate [cytoplasm] | several | - | - | -
Na+/Acetate symport (periplasm) | Sodium [periplasm] + Acetate [periplasm] → Acetate [cytoplasm] + Sodium [cytoplasm] | several | - | G_KOQ42988__46__1 [KOQ42988.1] | -
Acetate reversible transport via proton symport (periplasm) | H+ [periplasm] + Acetate [periplasm] ⇌ Acetate [cytoplasm] + H+ [cytoplasm] | several | - | G_KOQ53429__46__1 [KOQ53429.1] | -
Adenine transport via proton symport (reversible) (periplasm) | H+ [periplasm] + Adenine [periplasm] ⇌ H+ [cytoplasm] + Adenine [cytoplasm] | several | - | G_KOQ41918__46__1 [KOQ41918.1] or G_KOQ39347__46__1 [KOQ39347.1] or G_KOQ39347__46__1 [KOQ39347.1] | -
CO2 transporter via diffusion (periplasm) | CO2 [periplasm] ⇌ CO2 [cytoplasm] | several | - | none (spontaneous) | -
L-alanine transport via ABC system (periplasm) | ATP [cytoplasm] + H2O [cytoplasm] + L-Alanine [periplasm] → H+ [cytoplasm] + ADP [cytoplasm] + Phosphate [cytoplasm] + L-Alanine [cytoplasm] | several | - | (G_KOQ38666__46__1 [KOQ38666.1] or G_KOQ52893__46__1 [KOQ52893.1] or G_KOQ52893__46__1 [KOQ52893.1] or G_KOQ36622__46__1 [KOQ36622.1] or G_KOQ51207__46__1 [KOQ51207.1] or G_KOQ53690__46__1 [KOQ53690.1] or G_KOQ40554__46__1 [KOQ40554.1]) and (G_KOQ52892__46__1 [KOQ52892.1] or G_KOQ36621__46__1 [KOQ36621.1] or G_KOQ51206__46__1 [KOQ51206.1] or G_KOQ48793__46__1 [KOQ48793.1] or G_KOQ53691__46__1 [KOQ53691.1] or G_KOQ40553__46__1 [KOQ40553.1]) and (G_KOQ52891__46__1 [KOQ52891.1] or G_KOQ51205__46__1 [KOQ51205.1] or G_KOQ53692__46__1 [KOQ53692.1]) and (G_KOQ52890__46__1 [KOQ52890.1] or G_KOQ51204__46__1 [KOQ51204.1] or G_KOQ53693__46__1 [KOQ53693.1]) and (G_KOQ52889__46__1 [KOQ52889.1] or G_KOQ48201__46__1 [KOQ48201.1]) | -
L-ascorbate transport via PEP:Pyr PTS (periplasm) | Phosphoenolpyruvate [cytoplasm] + L-Ascorbate [periplasm] → L-ascorbate-6-phosphate [cytoplasm] + Pyruvate [cytoplasm] | several | - | G_KOQ38705__46__1 [KOQ38705.1] | -
L-aspartate transport via ABC system (periplasm) | ATP [cytoplasm] + L-Aspartate [periplasm] + H2O [cytoplasm] → H+ [cytoplasm] + L-Aspartate [cytoplasm] + ADP [cytoplasm] + Phosphate [cytoplasm] | several | 3.6.3.21 | (G_KOQ42696__46__1 [KOQ42696.1] or G_KOQ48416__46__1 [KOQ48416.1] or G_KOQ44717__46__1 [KOQ44717.1]) and (G_KOQ42694__46__1 [KOQ42694.1] or G_KOQ48414__46__1 [KOQ48414.1] or G_KOQ52710__46__1 [KOQ52710.1] or G_KOQ49947__46__1 [KOQ49947.1] or G_KOQ41920__46__1 [KOQ41920.1] or G_KOQ54186__46__1 [KOQ54186.1]) and (G_KOQ42695__46__1 [KOQ42695.1] or G_KOQ48415__46__1 [KOQ48415.1] or G_KOQ38395__46__1 [KOQ38395.1] or G_KOQ54371__46__1 [KOQ54371.1]) and G_KOQ42697__46__1 [KOQ42697.1] | -
L-aspartate uptake via facillitated diffusion | L-Aspartate [periplasm] ⇌ L-Aspartate [cytoplasm] | several | - | G_KOQ48805__46__1 [KOQ48805.1] | -
L-aspartate transport in via proton symport (periplasm) | H+ [periplasm] + L-Aspartate [periplasm] → H+ [cytoplasm] + L-Aspartate [cytoplasm] | several | - | G_KOQ43815__46__1 [KOQ43815.1] | -
Guanine transport via diffusion (periplasm) | Guanine [periplasm] ⇌ Guanine [cytoplasm] | several | - | G_KOQ39347__46__1 [KOQ39347.1] | -
Aspartate transport via proton symport (2 H) (periplasm) | 2 H+ [periplasm] + L-Aspartate [periplasm] → 2 H+ [cytoplasm] + L-Aspartate [cytoplasm] | several | - | G_KOQ43815__46__1 [KOQ43815.1] | -
Hypoxanthine transport (periplasm) | Hypoxanthine [periplasm] ⇌ Hypoxanthine [cytoplasm] | several | - | G_KOQ39347__46__1 [KOQ39347.1] | -
Nicotinic acid uptake (periplasm) | Nicotinate [periplasm] → Nicotinate [cytoplasm] | several | - | - | -
Carnitine/butyrobetaine antiporter (periplasm) | Gamma-butyrobetaine [cytoplasm] + L-Carnitine [periplasm] → Gamma-butyrobetaine [periplasm] + L-Carnitine [cytoplasm] | several | - | G_KOQ49739__46__1 [KOQ49739.1] | -
D-fructose transport via PEP:Pyr PTS (periplasm) | Phosphoenolpyruvate [cytoplasm] + D-Fructose [periplasm] → D-Fructose 1-phosphate [cytoplasm] + Pyruvate [cytoplasm] | several | - | G_KOQ38705__46__1 [KOQ38705.1] and G_KOQ38706__46__1 [KOQ38706.1] | -
Fumarate transport via proton symport (2 H) (periplasm) | Fumarate [periplasm] + 2 H+ [periplasm] → 2 H+ [cytoplasm] + Fumarate [cytoplasm] | several | - | G_KOQ43815__46__1 [KOQ43815.1] | -
Fumarate transport via diffusion in (periplasm) | Fumarate [periplasm] ⇌ Fumarate [cytoplasm] | several | - | G_KOQ48805__46__1 [KOQ48805.1] | -
Succinate:fumarate antiporter (periplasm) | Fumarate [periplasm] + Succinate [cytoplasm] ⇌ Succinate [periplasm] + Fumarate [cytoplasm] | several | - | - | -
Succinate transport via proton symport (2 H) (periplasm) | 2 H+ [periplasm] + Succinate [periplasm] → 2 H+ [cytoplasm] + Succinate [cytoplasm] | several | - | G_KOQ43815__46__1 [KOQ43815.1] or G_KOQ53221__46__1 [KOQ53221.1] | -
Tartrate/succinate antiporter (periplasm) | L-tartrate [periplasm] + Succinate [cytoplasm] ⇌ L-tartrate [cytoplasm] + Succinate [periplasm] | several | - | G_KOQ37401__46__1 [KOQ37401.1] | -
Succinate:malate antiporter (periplasm) | L-Malate [periplasm] + Succinate [cytoplasm] ⇌ Succinate [periplasm] + L-Malate [cytoplasm] | several | - | - | -
Succinate transport via diffusion in (periplasm) | Succinate [periplasm] ⇌ Succinate [cytoplasm] | several | - | G_KOQ48805__46__1 [KOQ48805.1] | -
Citrate transport via succinate antiport (periplasm) | Citrate [periplasm] + Succinate [cytoplasm] → Succinate [periplasm] + Citrate [cytoplasm] | several | - | G_KOQ37401__46__1 [KOQ37401.1] | -
Cytosine transport in via proton symport (periplasm) | H+ [periplasm] + Cytosine [periplasm] → H+ [cytoplasm] + Cytosine [cytoplasm] | several | - | - | -
Acetaldehyde reversible transport (periplasm) | Acetaldehyde [periplasm] ⇌ Acetaldehyde [cytoplasm] | several | - | none (spontaneous) | -
2-dehydro-3-deoxy-D-gluconate transport via proton symport, reversible (periplasm) | H+ [periplasm] + 2-Dehydro-3-deoxy-D-gluconate [periplasm] ⇌ 2-Dehydro-3-deoxy-D-gluconate [cytoplasm] + H+ [cytoplasm] | several | - | G_KOQ46281__46__1 [KOQ46281.1] | -
Butanesulfonate transport via ABC system (periplasm) | ATP [cytoplasm] + Butanesulfonate [periplasm] + H2O [cytoplasm] → H+ [cytoplasm] + ADP [cytoplasm] + Phosphate [cytoplasm] + Butanesulfonate [cytoplasm] | several | - | (G_KOQ39319__46__1 [KOQ39319.1] and G_KOQ41700__46__1 [KOQ41700.1] and G_KOQ41698__46__1 [KOQ41698.1]) or (G_KOQ50800__46__1 [KOQ50800.1] and G_KOQ50798__46__1 [KOQ50798.1] and (G_KOQ50799__46__1 [KOQ50799.1] or G_KOQ50799__46__1 [KOQ50799.1])) | -
Butyrate transport via proton symport, reversible (periplasm) | H+ [periplasm] + Butyrate (n-C4:0) [periplasm] ⇌ H+ [cytoplasm] + Butyrate (n-C4:0) [cytoplasm] | several | - | G_KOQ53674__46__1 [KOQ53674.1] | -
Enterochelin transport (secretion) | H+ [periplasm] + Enterochelin [cytoplasm] → H+ [cytoplasm] + Enterochelin [periplasm] | several | - | G_KOQ44957__46__1 [KOQ44957.1] | -
Sulfoacetate transport via ABC system (periplasm) | ATP [cytoplasm] + Sulfoacetate [periplasm] + H2O [cytoplasm] → H+ [cytoplasm] + Sulfoacetate [cytoplasm] + ADP [cytoplasm] + Phosphate [cytoplasm] | several | - | (G_KOQ39319__46__1 [KOQ39319.1] and G_KOQ41700__46__1 [KOQ41700.1] and G_KOQ41698__46__1 [KOQ41698.1]) or G_KOQ37304__46__1 [KOQ37304.1] or G_KOQ39391__46__1 [KOQ39391.1] | -
L-carnitine/D-carnitine antiporter (periplasm) | L-Carnitine [periplasm] + D-Carnitine [cytoplasm] → D-Carnitine [periplasm] + L-Carnitine [cytoplasm] | several | - | G_KOQ49739__46__1 [KOQ49739.1] | -
Phenylacetaldehyde reversible transport via proton symport (periplasm) | H+ [periplasm] + Phenylacetaldehyde [periplasm] ⇌ H+ [cytoplasm] + Phenylacetaldehyde [cytoplasm] | several | - | - | -
Isethionate transport via ABC system (periplasm) | Isethionic acid [periplasm] + ATP [cytoplasm] + H2O [cytoplasm] → H+ [cytoplasm] + ADP [cytoplasm] + Phosphate [cytoplasm] + Isethionic acid [cytoplasm] | several | - | (G_KOQ50800__46__1 [KOQ50800.1] and G_KOQ50798__46__1 [KOQ50798.1] and (G_KOQ50799__46__1 [KOQ50799.1] or G_KOQ50799__46__1 [KOQ50799.1])) or (G_KOQ39319__46__1 [KOQ39319.1] and G_KOQ41700__46__1 [KOQ41700.1] and G_KOQ41698__46__1 [KOQ41698.1]) or G_KOQ37304__46__1 [KOQ37304.1] | -
Na+/myo-inositol symporter (periplasm) | Sodium [periplasm] + Myo-Inositol [periplasm] → Myo-Inositol [cytoplasm] + Sodium [cytoplasm] | several | - | - | -
Methanesulfonate transport via ABC system (periplasm) | ATP [cytoplasm] + H2O [cytoplasm] + Methanesulfonate [periplasm] → H+ [cytoplasm] + ADP [cytoplasm] + Phosphate [cytoplasm] + Methanesulfonate [cytoplasm] | several | - | (G_KOQ39319__46__1 [KOQ39319.1] and G_KOQ41700__46__1 [KOQ41700.1] and G_KOQ41698__46__1 [KOQ41698.1]) or G_KOQ39391__46__1 [KOQ39391.1] or G_KOQ37304__46__1 [KOQ37304.1] | -
Formaldehyde transport via diffusion (periplasm) | Formaldehyde [periplasm] ⇌ Formaldehyde [cytoplasm] | several | - | none (spontaneous) | -
Shikimate transport in via proton symport (periplasm) | H+ [periplasm] + Shikimate [periplasm] → H+ [cytoplasm] + Shikimate [cytoplasm] | several | - | G_KOQ54003__46__1 [KOQ54003.1] | -
L-lactate reversible transport via proton symport (periplasm) | H+ [periplasm] + L-Lactate [periplasm] ⇌ H+ [cytoplasm] + L-Lactate [cytoplasm] | several | - | - | -
Malate transport via proton symport (2 H) (periplasm) | 2 H+ [periplasm] + L-Malate [periplasm] → 2 H+ [cytoplasm] + L-Malate [cytoplasm] | several | - | G_KOQ43815__46__1 [KOQ43815.1] | -
Malate transport via proton symport (3 H) (periplasm) | 3 H+ [periplasm] + L-Malate [periplasm] → 3 H+ [cytoplasm] + L-Malate [cytoplasm] | several | - | G_KOQ53942__46__1 [KOQ53942.1] or G_KOQ42060__46__1 [KOQ42060.1] or G_KOQ38961__46__1 [KOQ38961.1] or G_KOQ53901__46__1 [KOQ53901.1] or G_KOQ49378__46__1 [KOQ49378.1] | -
2-O-alpha-mannosyl-D-glycerate transport via PEP:Pyr PTS (periplasm) | Phosphoenolpyruvate [cytoplasm] + 2(alpha-D-Mannosyl)-D-glycerate [periplasm] → 2(alpha-D-Mannosyl-6-phosphate)-D-glycerate [cytoplasm] + Pyruvate [cytoplasm] | several | - | G_KOQ54211__46__1 [KOQ54211.1] and G_KOQ38705__46__1 [KOQ38705.1] | -
Mannitol transport via PEP:Pyr PTS (periplasm) | Phosphoenolpyruvate [cytoplasm] + D-Mannitol [periplasm] → D-Mannitol 1-phosphate [cytoplasm] + Pyruvate [cytoplasm] | several | - | G_KOQ38705__46__1 [KOQ38705.1] | -
NMN permease (periplasm) | NMN [periplasm] → NMN [cytoplasm] | several | - | G_KOQ37506__46__1 [KOQ37506.1] or G_KOQ38209__46__1 [KOQ38209.1] | -
Pantothenate sodium symporter (periplasm) | (R)-Pantothenate [periplasm] + Sodium [periplasm] → (R)-Pantothenate [cytoplasm] + Sodium [cytoplasm] | several | - | - | -
D-methionine transport via ABC system (periplasm) | ATP [cytoplasm] + H2O [cytoplasm] + D-Methionine [periplasm] → H+ [cytoplasm] + D-Methionine [cytoplasm] + ADP [cytoplasm] + Phosphate [cytoplasm] | several | - | ((G_KOQ41696__46__1 [KOQ41696.1] or G_KOQ41704__46__1 [KOQ41704.1] or G_KOQ48629__46__1 [KOQ48629.1] or G_KOQ52915__46__1 [KOQ52915.1] or G_KOQ38263__46__1 [KOQ38263.1] or G_KOQ49791__46__1 [KOQ49791.1] or G_KOQ32580__46__1 [KOQ32580.1]) and (G_KOQ41702__46__1 [KOQ41702.1] or G_KOQ48627__46__1 [KOQ48627.1] or G_KOQ48627__46__1 [KOQ48627.1])) or G_KOQ41703__46__1 [KOQ41703.1] or G_KOQ48628__46__1 [KOQ48628.1] or G_KOQ38261__46__1 [KOQ38261.1] | -
L-idonate transport via proton symport, reversible (periplasm) | H+ [periplasm] + L-Idonate [periplasm] ⇌ H+ [cytoplasm] + L-Idonate [cytoplasm] | several | 3.6.3 | G_KOQ36315__46__1 [KOQ36315.1] | -
L-isoleucine transport via ABC system (periplasm) | ATP [cytoplasm] + L-Isoleucine [periplasm] + H2O [cytoplasm] → H+ [cytoplasm] + ADP [cytoplasm] + Phosphate [cytoplasm] + L-Isoleucine [cytoplasm] | several | - | (G_KOQ38666__46__1 [KOQ38666.1] or G_KOQ52893__46__1 [KOQ52893.1] or G_KOQ52893__46__1 [KOQ52893.1] or G_KOQ36622__46__1 [KOQ36622.1] or G_KOQ51207__46__1 [KOQ51207.1] or G_KOQ53690__46__1 [KOQ53690.1] or G_KOQ40554__46__1 [KOQ40554.1]) and (G_KOQ52892__46__1 [KOQ52892.1] or G_KOQ36621__46__1 [KOQ36621.1] or G_KOQ51206__46__1 [KOQ51206.1] or G_KOQ48793__46__1 [KOQ48793.1] or G_KOQ53691__46__1 [KOQ53691.1] or G_KOQ40553__46__1 [KOQ40553.1]) and (G_KOQ52891__46__1 [KOQ52891.1] or G_KOQ51205__46__1 [KOQ51205.1] or G_KOQ53692__46__1 [KOQ53692.1]) and (G_KOQ52890__46__1 [KOQ52890.1] or G_KOQ51204__46__1 [KOQ51204.1] or G_KOQ53693__46__1 [KOQ53693.1]) and (G_KOQ52889__46__1 [KOQ52889.1] or G_KOQ48201__46__1 [KOQ48201.1]) | -
Indole transport via proton symport, irreversible (periplasm) | H+ [cytoplasm] + Indole [cytoplasm] → H+ [periplasm] + Indole [periplasm] | several | - | G_KOQ47817__46__1 [KOQ47817.1] and G_KOQ47818__46__1 [KOQ47818.1] and G_KOQ54105__46__1 [KOQ54105.1] | -
L-proline transport via ABC system (periplasm) | ATP [cytoplasm] + L-Proline [periplasm] + H2O [cytoplasm] → H+ [cytoplasm] + ADP [cytoplasm] + Phosphate [cytoplasm] + L-Proline [cytoplasm] | several | - | G_KOQ49052__46__1 [KOQ49052.1] and G_KOQ49051__46__1 [KOQ49051.1] | -
Putrescine transport via ABC system (periplasm) | Putrescine [periplasm] + ATP [cytoplasm] + H2O [cytoplasm] → H+ [cytoplasm] + ADP [cytoplasm] + Phosphate [cytoplasm] + Putrescine [cytoplasm] | several | 3.6.3.31 | (G_KOQ38596__46__1 [KOQ38596.1] and G_KOQ38597__46__1 [KOQ38597.1] and G_KOQ38595__46__1 [KOQ38595.1] and G_KOQ38598__46__1 [KOQ38598.1]) or (G_KOQ39101__46__1 [KOQ39101.1] and (G_KOQ39102__46__1 [KOQ39102.1] or G_KOQ52529__46__1 [KOQ52529.1]) and G_KOQ39104__46__1 [KOQ39104.1] and G_KOQ39103__46__1 [KOQ39103.1]) | -
Putrescine/ornithine antiporter (periplasm) | Putrescine [periplasm] + Ornithine [cytoplasm] ⇌ Ornithine [periplasm] + Putrescine [cytoplasm] | several | - | G_KOQ45508__46__1 [KOQ45508.1] | -
Ornithine transport via ABC system (periplasm) | ATP [cytoplasm] + Ornithine [periplasm] + H2O [cytoplasm] → H+ [cytoplasm] + ADP [cytoplasm] + Phosphate [cytoplasm] + Ornithine [cytoplasm] | several | 3.6.3.21 | G_KOQ37877__46__1 [KOQ37877.1] and G_KOQ52502__46__1 [KOQ52502.1] and G_KOQ52489__46__1 [KOQ52489.1] | -
L-carnitine transport via ABC system (periplasm) | ATP [cytoplasm] + L-Carnitine [periplasm] + H2O [cytoplasm] → H+ [cytoplasm] + ADP [cytoplasm] + Phosphate [cytoplasm] + L-Carnitine [cytoplasm] | several | - | G_KOQ49052__46__1 [KOQ49052.1] and G_KOQ49051__46__1 [KOQ49051.1] | -
Crotonobetaine transport via ABC system (periplasm) | Crotonobetaine [periplasm] + ATP [cytoplasm] + H2O [cytoplasm] → H+ [cytoplasm] + Crotonobetaine [cytoplasm] + ADP [cytoplasm] + Phosphate [cytoplasm] | several | - | (G_KOQ49050__46__1 [KOQ49050.1] or G_KOQ51341__46__1 [KOQ51341.1]) and G_KOQ49052__46__1 [KOQ49052.1] | -
D-fructuronate transport via proton symport, reversible (periplasm) | H+ [periplasm] + D-Fructuronate [periplasm] ⇌ H+ [cytoplasm] + D-Fructuronate [cytoplasm] | several | - | G_KOQ36315__46__1 [KOQ36315.1] | -
S-methylmethionine permease (periplasm) | H+ [periplasm] + S-Methyl-L-methionine [periplasm] → H+ [cytoplasm] + S-Methyl-L-methionine [cytoplasm] | several | - | G_KOQ47351__46__1 [KOQ47351.1] | -
Glycolate transport via sodium symport (periplasm) | Sodium [periplasm] + Glycolate [periplasm] → Glycolate [cytoplasm] + Sodium [cytoplasm] | several | - | G_KOQ42988__46__1 [KOQ42988.1] | -
Glycolate transport via proton symport, reversible (periplasm) | H+ [periplasm] + Glycolate [periplasm] ⇌ H+ [cytoplasm] + Glycolate [cytoplasm] | several | - | - | -
Glycerol transport via channel (periplasm) | Glycerol [cytoplasm] ⇌ Glycerol [periplasm] | several | - | - | -
H2O transport via diffusion (periplasm) | H2O [periplasm] ⇌ H2O [cytoplasm] | several | - | G_KOQ50981__46__1 [KOQ50981.1] | -
L-glutamine transport via ABC system (periplasm) | ATP [cytoplasm] + L-Glutamine [periplasm] + H2O [cytoplasm] → H+ [cytoplasm] + ADP [cytoplasm] + Phosphate [cytoplasm] + L-Glutamine [cytoplasm] | several | 3.6.3.21 | G_KOQ45867__46__1 [KOQ45867.1] and G_KOQ45866__46__1 [KOQ45866.1] and G_KOQ45868__46__1 [KOQ45868.1] | -
L-glutamate transport via ABC system (periplasm) | ATP [cytoplasm] + H2O [cytoplasm] + L-Glutamate [periplasm] → H+ [cytoplasm] + ADP [cytoplasm] + Phosphate [cytoplasm] + L-Glutamate [cytoplasm] | several | 3.6.3.21 | G_KOQ42696__46__1 [KOQ42696.1] and G_KOQ42694__46__1 [KOQ42694.1] and G_KOQ42695__46__1 [KOQ42695.1] and G_KOQ42697__46__1 [KOQ42697.1] | -
4-aminobutyrate/glutamate antiport (periplasm) | 4-Aminobutanoate [cytoplasm] + L-Glutamate [periplasm] ⇌ 4-Aminobutanoate [periplasm] + L-Glutamate [cytoplasm] | several | - | G_KOQ52484__46__1 [KOQ52484.1] | -
4-aminobutyrate transport in via proton symport (periplasm) | H+ [periplasm] + 4-Aminobutanoate [periplasm] → H+ [cytoplasm] + 4-Aminobutanoate [cytoplasm] | several | - | G_KOQ36375__46__1 [KOQ36375.1] | -
L-glutamate transport via proton symport, reversible (periplasm) | H+ [periplasm] + L-Glutamate [periplasm] ⇌ H+ [cytoplasm] + L-Glutamate [cytoplasm] | several | - | G_KOQ43815__46__1 [KOQ43815.1] | -
L-histidine transport via ABC system (periplasm) | L-Histidine [periplasm] + ATP [cytoplasm] + H2O [cytoplasm] → H+ [cytoplasm] + ADP [cytoplasm] + Phosphate [cytoplasm] + L-Histidine [cytoplasm] | several | 3.6.3.21 | (G_KOQ37877__46__1 [KOQ37877.1] and G_KOQ52502__46__1 [KOQ52502.1]) or G_KOQ52489__46__1 [KOQ52489.1] or G_KOQ52490__46__1 [KOQ52490.1] | -
Na+/glutamate symport (periplasm) | Sodium [periplasm] + L-Glutamate [periplasm] → L-Glutamate [cytoplasm] + Sodium [cytoplasm] | several | - | G_KOQ53834__46__1 [KOQ53834.1] | -
Glyceraldehyde facilitated diffusion (periplasm) | D-Glyceraldehyde [periplasm] ⇌ D-Glyceraldehyde [cytoplasm] | several | - | G_KOQ50981__46__1 [KOQ50981.1] | -
1,4-alpha-D-glucan transport via ABC system (periplasm) | 1,4-alpha-D-glucan [periplasm] + ATP [cytoplasm] + H2O [cytoplasm] → H+ [cytoplasm] + ADP [cytoplasm] + Phosphate [cytoplasm] + 1,4-alpha-D-glucan [cytoplasm] | several | - | G_KOQ48205__46__1 [KOQ48205.1] and G_KOQ48207__46__1 [KOQ48207.1] | -
D-galacturonate transport via proton symport, reversible (periplasm) | H+ [periplasm] + D-Galacturonate [periplasm] ⇌ H+ [cytoplasm] + D-Galacturonate [cytoplasm] | several | - | G_KOQ43759__46__1 [KOQ43759.1] or G_KOQ53547__46__1 [KOQ53547.1] | -
D-gluconate transport via proton symport, reversible (periplasm) | H+ [periplasm] + D-Gluconate [periplasm] ⇌ H+ [cytoplasm] + D-Gluconate [cytoplasm] | several | - | G_KOQ36315__46__1 [KOQ36315.1] | -
D-glucose transport via PEP:Pyr PTS (periplasm) | Phosphoenolpyruvate [cytoplasm] + D-Glucose [periplasm] → D-Glucose 6-phosphate [cytoplasm] + Pyruvate [cytoplasm] | several | - | G_KOQ38705__46__1 [KOQ38705.1] | -
Urea transport via facilitate diffusion (periplasm) | Urea [periplasm] ⇌ Urea [cytoplasm] | several | - | G_KOQ50793__46__1 [KOQ50793.1] | -
Xanthine transport in via proton symport (periplasm) | H+ [periplasm] + Xanthine [periplasm] → H+ [cytoplasm] + Xanthine [cytoplasm] | several | - | G_KOQ41918__46__1 [KOQ41918.1] | -
Sn-Glycerol 3-phosphate transport via ABC system (periplasm) | ATP [cytoplasm] + H2O [cytoplasm] + Glycerol 3-phosphate [periplasm] → H+ [cytoplasm] + Glycerol 3-phosphate [cytoplasm] + ADP [cytoplasm] + Phosphate [cytoplasm] | several | 3.6.3.20 | G_KOQ48208__46__1 [KOQ48208.1] and G_KOQ48205__46__1 [KOQ48205.1] and G_KOQ48206__46__1 [KOQ48206.1] and G_KOQ48207__46__1 [KOQ48207.1] | -
D-glucuronate transport via proton symport, reversible (periplasm) | H+ [periplasm] + D-Glucuronate [periplasm] ⇌ H+ [cytoplasm] + D-Glucuronate [cytoplasm] | several | - | G_KOQ46281__46__1 [KOQ46281.1] | -
N-acetylmuramate transport via PEP:Pyr PTS (periplasm) | Phosphoenolpyruvate [cytoplasm] + N-Acetylmuramate [periplasm] → N-acetylmuramate 6-phosphate [cytoplasm] + Pyruvate [cytoplasm] | several | - | G_KOQ38705__46__1 [KOQ38705.1] | -
Guanine transport in via proton symport (periplasm) | H+ [periplasm] + Guanine [periplasm] → H+ [cytoplasm] + Guanine [cytoplasm] | several | - | G_KOQ41918__46__1 [KOQ41918.1] | -
Aerobactin transport via ABC system (periplasm) | ATP [cytoplasm] + Aerobactin [periplasm] + H2O [cytoplasm] → H+ [cytoplasm] + ADP [cytoplasm] + Phosphate [cytoplasm] + Aerobactin [cytoplasm] | several | - | G_KOQ52588__46__1 [KOQ52588.1] or G_KOQ51086__46__1 [KOQ51086.1] | -
H2s transport (periplasm) | Hydrogen sulfide [cytoplasm] → Hydrogen sulfide [periplasm] | several | - | none (spontaneous) | -
D-mannose transport via PEP:Pyr PTS (periplasm) | D-Mannose [periplasm] + Phosphoenolpyruvate [cytoplasm] → D-Mannose 6-phosphate [cytoplasm] + Pyruvate [cytoplasm] | several | - | G_KOQ38705__46__1 [KOQ38705.1] | -
Maltose transport via PEP:Pyr PTS (periplasm) | Maltose [periplasm] + Phosphoenolpyruvate [cytoplasm] → Maltose 6'-phosphate [cytoplasm] + Pyruvate [cytoplasm] | several | - | G_KOQ38705__46__1 [KOQ38705.1] | -
L-homoserineserine efflux via proton symport | H+ [periplasm] + L-Homoserine [cytoplasm] → H+ [cytoplasm] + L-Homoserine [periplasm] | several | - | G_KOQ34264__46__1 [KOQ34264.1] or G_KOQ37799__46__1 [KOQ37799.1] or G_KOQ50864__46__1 [KOQ50864.1] or G_KOQ53874__46__1 [KOQ53874.1] or G_KOQ53900__46__1 [KOQ53900.1] or G_KOQ53849__46__1 [KOQ53849.1] or G_KOQ38872__46__1 [KOQ38872.1] or G_KOQ39959__46__1 [KOQ39959.1] or G_KOQ42300__46__1 [KOQ42300.1] or G_KOQ37799__46__1 [KOQ37799.1] or G_KOQ50046__46__1 [KOQ50046.1] or G_KOQ50046__46__1 [KOQ50046.1] | -
O-Acetyl-L-serine export via facilitated transport | O-Acetyl-L-serine [cytoplasm] → O-Acetyl-L-serine [periplasm] | several | - | G_KOQ53849__46__1 [KOQ53849.1] or G_KOQ42699__46__1 [KOQ42699.1] | -
Sn-glycerol-3-phosphoglycerol transport via ABC system (periplasm) | ATP [cytoplasm] + H2O [cytoplasm] + Glycerophosphoglycerol [periplasm] → Glycerophosphoglycerol [cytoplasm] + H+ [cytoplasm] + ADP [cytoplasm] + Phosphate [cytoplasm] | several | - | G_KOQ48208__46__1 [KOQ48208.1] and G_KOQ48205__46__1 [KOQ48205.1] and G_KOQ48206__46__1 [KOQ48206.1] and G_KOQ48207__46__1 [KOQ48207.1] | -
Sn-glycerol-3-phosphoethanolamine transport via ABC system (periplasm) | ATP [cytoplasm] + H2O [cytoplasm] + Sn-Glycero-3-phospho-1-inositol [periplasm] → H+ [cytoplasm] + ADP [cytoplasm] + Phosphate [cytoplasm] + Sn-Glycero-3-phospho-1-inositol [cytoplasm] | several | - | G_KOQ48208__46__1 [KOQ48208.1] and G_KOQ48205__46__1 [KOQ48205.1] and G_KOQ48206__46__1 [KOQ48206.1] and G_KOQ48207__46__1 [KOQ48207.1] | -
Sn-glycerol-3-phosphoserine transport via ABC system (periplasm) | ATP [cytoplasm] + H2O [cytoplasm] + Glycerophosphoserine [periplasm] → Glycerophosphoserine [cytoplasm] + H+ [cytoplasm] + ADP [cytoplasm] + Phosphate [cytoplasm] | several | - | G_KOQ48208__46__1 [KOQ48208.1] and G_KOQ48205__46__1 [KOQ48205.1] and G_KOQ48206__46__1 [KOQ48206.1] and G_KOQ48207__46__1 [KOQ48207.1] | -
Phosphatidylglycerol transport via ABC system (n-C16:1, periplasm) | Phosphatidylglycerol (dihexadec-9-enoyl, n-C16:1) [cytoplasm] + ATP [cytoplasm] + H2O [cytoplasm] → H+ [cytoplasm] + ADP [cytoplasm] + Phosphate [cytoplasm] + Phosphatidylglycerol (dihexadec-9-enoyl, n-C16:1) [periplasm] | several | - | G_KOQ41336__46__1 [KOQ41336.1] | -
Phosphatidylglycerophosphate transport via ABC system (n-C12:0, periplasm) | ATP [cytoplasm] + H2O [cytoplasm] + Phosphatidylglycerophosphate (didodecanoyl, n-C12:0) [cytoplasm] → H+ [cytoplasm] + ADP [cytoplasm] + Phosphate [cytoplasm] + Phosphatidylglycerophosphate (didodecanoyl, n-C12:0) [periplasm] | several | - | G_KOQ41336__46__1 [KOQ41336.1] | -
Phosphatidylglycerophosphate transport via ABC system (n-C16:1, periplasm) | ATP [cytoplasm] + Phosphatidylglycerophosphate (dihexadec-9-enoyl, n-C16:1) [cytoplasm] + H2O [cytoplasm] → H+ [cytoplasm] + ADP [cytoplasm] + Phosphate [cytoplasm] + Phosphatidylglycerophosphate (dihexadec-9-enoyl, n-C16:1) [periplasm] | several | - | G_KOQ41336__46__1 [KOQ41336.1] | -
Phosphatidylglycerophosphate transport via ABC system (n-C18:1, periplasm) | ATP [cytoplasm] + H2O [cytoplasm] + Phosphatidylglycerophosphate (dioctadec-11-enoyl, n-C18:1) [cytoplasm] → H+ [cytoplasm] + ADP [cytoplasm] + Phosphate [cytoplasm] + Phosphatidylglycerophosphate (dioctadec-11-enoyl, n-C18:1) [periplasm] | several | - | G_KOQ41336__46__1 [KOQ41336.1] | -
Phosphatidate transport via ABC system (n-C12:0, periplasm) | ATP [cytoplasm] + H2O [cytoplasm] + 1,2-didodecanoyl-sn-glycerol 3-phosphate [cytoplasm] → H+ [cytoplasm] + ADP [cytoplasm] + Phosphate [cytoplasm] + 1,2-didodecanoyl-sn-glycerol 3-phosphate [periplasm] | several | - | G_KOQ41336__46__1 [KOQ41336.1] | -
Phosphatidate transport via ABC system (n-C16:0, periplasm) | 1,2-dihexadecanoyl-sn-glycerol 3-phosphate [cytoplasm] + ATP [cytoplasm] + H2O [cytoplasm] → H+ [cytoplasm] + ADP [cytoplasm] + Phosphate [cytoplasm] + 1,2-dihexadecanoyl-sn-glycerol 3-phosphate [periplasm] | several | - | G_KOQ41336__46__1 [KOQ41336.1] | -
Hexanoate transport via proton symport, reversible (periplasm) | H+ [periplasm] + Hexanoate (n-C6:0) [periplasm] ⇌ H+ [cytoplasm] + Hexanoate (n-C6:0) [cytoplasm] | several | - | G_KOQ53674__46__1 [KOQ53674.1] | -
Sn-glycerol-3-phosphoethanolamine transport via ABC system (periplasm) | Sn-Glycero-3-phosphoethanolamine [periplasm] + ATP [cytoplasm] + H2O [cytoplasm] → H+ [cytoplasm] + ADP [cytoplasm] + Phosphate [cytoplasm] + Sn-Glycero-3-phosphoethanolamine [cytoplasm] | several | - | (G_KOQ53885__46__1 [KOQ53885.1] or G_KOQ48208__46__1 [KOQ48208.1]) and (G_KOQ53886__46__1 [KOQ53886.1] or G_KOQ48205__46__1 [KOQ48205.1]) and G_KOQ48206__46__1 [KOQ48206.1] and G_KOQ48207__46__1 [KOQ48207.1] | -
Sn-glycerol-3-phosphocholine transport via ABC system (periplasm) | ATP [cytoplasm] + Sn-Glycero-3-phosphocholine [periplasm] + H2O [cytoplasm] → H+ [cytoplasm] + Sn-Glycero-3-phosphocholine [cytoplasm] + ADP [cytoplasm] + Phosphate [cytoplasm] | several | - | (G_KOQ53885__46__1 [KOQ53885.1] or G_KOQ48208__46__1 [KOQ48208.1]) and (G_KOQ53886__46__1 [KOQ53886.1] or G_KOQ48205__46__1 [KOQ48205.1]) and G_KOQ48206__46__1 [KOQ48206.1] and G_KOQ48207__46__1 [KOQ48207.1] | -
Phosphatidate transport via ABC system (n-C18:1, periplasm) | 1,2-dioctadec-11-enoyl-sn-glycerol 3-phosphate [cytoplasm] + ATP [cytoplasm] + H2O [cytoplasm] → H+ [cytoplasm] + ADP [cytoplasm] + Phosphate [cytoplasm] + 1,2-dioctadec-11-enoyl-sn-glycerol 3-phosphate [periplasm] | several | - | G_KOQ41336__46__1 [KOQ41336.1] | -
Phosphatidylglycerol transport via ABC system (n-C16:0, periplasm) | ATP [cytoplasm] + Phosphatidylglycerol (dihexadecanoyl, n-C16:0) [cytoplasm] + H2O [cytoplasm] → H+ [cytoplasm] + ADP [cytoplasm] + Phosphate [cytoplasm] + Phosphatidylglycerol (dihexadecanoyl, n-C16:0) [periplasm] | several | - | G_KOQ41336__46__1 [KOQ41336.1] | -
Fructose transport via PEP:Pyr PTS (f6p generating) (periplasm) | Phosphoenolpyruvate [cytoplasm] + D-Fructose [periplasm] → D-Fructose 6-phosphate [cytoplasm] + Pyruvate [cytoplasm] | several | - | G_KOQ38705__46__1 [KOQ38705.1] | -
Phosphatidylglycerophosphate transport via ABC system (n-C14:0, periplasm) | ATP [cytoplasm] + Phosphatidylglycerophosphate (ditetradecanoyl, n-C14:0) [cytoplasm] + H2O [cytoplasm] → H+ [cytoplasm] + ADP [cytoplasm] + Phosphate [cytoplasm] + Phosphatidylglycerophosphate (ditetradecanoyl, n-C14:0) [periplasm] | several | - | G_KOQ41336__46__1 [KOQ41336.1] | -
Hydrogen transport diffusion (periplasm) | Hydrogen [periplasm] ⇌ Hydrogen [cytoplasm] | several | - | none (spontaneous) | -
D-glucosamine transport via PEP:Pyr PTS (periplasm) | Phosphoenolpyruvate [cytoplasm] + D-Glucosamine [periplasm] → D-Glucosamine 6-phosphate [cytoplasm] + Pyruvate [cytoplasm] | several | - | G_KOQ38705__46__1 [KOQ38705.1] | -
KDO(2)-lipid IV A transport via ABC system (periplasm) | ATP [cytoplasm] + H2O [cytoplasm] + KDO(2)-lipid IV(A) [cytoplasm] → H+ [cytoplasm] + ADP [cytoplasm] + Phosphate [cytoplasm] + KDO(2)-lipid IV(A) [periplasm] | several | - | G_KOQ41336__46__1 [KOQ41336.1] | -
Phosphatidylethanolamine transport via ABC system (n-C14:1, periplasm) | ATP [cytoplasm] + Phosphatidylethanolamine (ditetradec-7-enoyl, n-C14:1) [cytoplasm] + H2O [cytoplasm] → H+ [cytoplasm] + ADP [cytoplasm] + Phosphate [cytoplasm] + Phosphatidylethanolamine (ditetradec-7-enoyl, n-C14:1) [periplasm] | several | - | G_KOQ41336__46__1 [KOQ41336.1] | -
Phosphatidylethanolamine transport via ABC system (n-C16:0, periplasm) | ATP [cytoplasm] + Phosphatidylethanolamine (dihexadecanoyl, n-C16:0) [cytoplasm] + H2O [cytoplasm] → H+ [cytoplasm] + ADP [cytoplasm] + Phosphate [cytoplasm] + Phosphatidylethanolamine (dihexadecanoyl, n-C16:0) [periplasm] | several | - | G_KOQ41336__46__1 [KOQ41336.1] | -
Phosphatidylethanolamine transport via ABC system (n-C16:1, periplasm) | ATP [cytoplasm] + H2O [cytoplasm] + Phosphatidylethanolamine (dihexadec-9enoyl, n-C16:1) [cytoplasm] → H+ [cytoplasm] + ADP [cytoplasm] + Phosphate [cytoplasm] + Phosphatidylethanolamine (dihexadec-9enoyl, n-C16:1) [periplasm] | several | - | G_KOQ41336__46__1 [KOQ41336.1] | -
Phosphatidylglycerol transport via ABC system (n-C14:0, periplasm) | ATP [cytoplasm] + H2O [cytoplasm] + Phosphatidylglycerol (ditetradecanoyl, n-C14:0) [cytoplasm] → H+ [cytoplasm] + ADP [cytoplasm] + Phosphate [cytoplasm] + Phosphatidylglycerol (ditetradecanoyl, n-C14:0) [periplasm] | several | - | G_KOQ41336__46__1 [KOQ41336.1] | -
Phosphatidylglycerol transport via ABC system (n-C14:1, periplasm) | ATP [cytoplasm] + H2O [cytoplasm] + Phosphatidylglycerol (ditetradec-7-enoyl, n-C14:1) [cytoplasm] → H+ [cytoplasm] + Phosphatidylglycerol (ditetradec-7-enoyl, n-C14:1) [periplasm] + ADP [cytoplasm] + Phosphate [cytoplasm] | several | - | G_KOQ41336__46__1 [KOQ41336.1] | -
Phosphatidylglycerol transport via ABC system (n-C18:0, periplasm) | ATP [cytoplasm] + Phosphatidylglycerol (dioctadecanoyl, n-C18:0) [cytoplasm] + H2O [cytoplasm] → H+ [cytoplasm] + ADP [cytoplasm] + Phosphate [cytoplasm] + Phosphatidylglycerol (dioctadecanoyl, n-C18:0) [periplasm] | several | - | G_KOQ41336__46__1 [KOQ41336.1] | -
Phosphatidylglycerol transport via ABC system (n-C18:1, periplasm) | ATP [cytoplasm] + H2O [cytoplasm] + Phosphatidylglycerol (dioctadec-11-enoyl, n-C18:1) [cytoplasm] → H+ [cytoplasm] + ADP [cytoplasm] + Phosphate [cytoplasm] + Phosphatidylglycerol (dioctadec-11-enoyl, n-C18:1) [periplasm] | several | - | G_KOQ41336__46__1 [KOQ41336.1] | -
Phosphatidylglycerophosphate transport via ABC system (n-C14:1, periplasm) | Phosphatidylglycerophosphate (ditetradec-7-enoyl, n-C14:1) [cytoplasm] + ATP [cytoplasm] + H2O [cytoplasm] → H+ [cytoplasm] + ADP [cytoplasm] + Phosphate [cytoplasm] + Phosphatidylglycerophosphate (ditetradec-7-enoyl, n-C14:1) [periplasm] | several | - | G_KOQ41336__46__1 [KOQ41336.1] | -
Phosphatidylglycerophosphate transport via ABC system (n-C16:0, periplasm) | ATP [cytoplasm] + Phosphatidylglycerophosphate (dihexadecanoyl, n-C16:0) [cytoplasm] + H2O [cytoplasm] → H+ [cytoplasm] + Phosphatidylglycerophosphate (dihexadecanoyl, n-C16:0) [periplasm] + ADP [cytoplasm] + Phosphate [cytoplasm] | several | - | G_KOQ41336__46__1 [KOQ41336.1] | -
Phosphatidylglycerophosphate transport via ABC system (n-C18:0, periplasm) | ATP [cytoplasm] + H2O [cytoplasm] + Phosphatidylglycerophosphate (dioctadecanoyl, n-C18:0) [cytoplasm] → H+ [cytoplasm] + ADP [cytoplasm] + Phosphate [cytoplasm] + Phosphatidylglycerophosphate (dioctadecanoyl, n-C18:0) [periplasm] | several | - | G_KOQ36661__46__1 [KOQ36661.1] | -
Phosphatidate transport via ABC system (n-C14:0, periplasm) | 1,2-ditetradecanoyl-sn-glycerol 3-phosphate [cytoplasm] + ATP [cytoplasm] + H2O [cytoplasm] → H+ [cytoplasm] + ADP [cytoplasm] + Phosphate [cytoplasm] + 1,2-ditetradecanoyl-sn-glycerol 3-phosphate [periplasm] | several | - | G_KOQ41336__46__1 [KOQ41336.1] | -
Phosphatidylglycerol transport via ABC system (n-C12:0, periplasm) | Phosphatidylglycerol (didodecanoyl, n-C12:0) [cytoplasm] + ATP [cytoplasm] + H2O [cytoplasm] → H+ [cytoplasm] + ADP [cytoplasm] + Phosphate [cytoplasm] + Phosphatidylglycerol (didodecanoyl, n-C12:0) [periplasm] | several | - | G_KOQ41336__46__1 [KOQ41336.1] | -
Phosphatidylethanolamine transport via ABC system (n-C14:0, periplasm) | ATP [cytoplasm] + H2O [cytoplasm] + Phosphatidylethanolamine (ditetradecanoyl, n-C14:0) [cytoplasm] → H+ [cytoplasm] + Phosphatidylethanolamine (ditetradecanoyl, n-C14:0) [periplasm] + ADP [cytoplasm] + Phosphate [cytoplasm] | several | - | G_KOQ41336__46__1 [KOQ41336.1] | -
Phosphatidate transport via ABC system (n-C14:1, periplasm) | 1,2-ditetradec-7-enoyl-sn-glycerol 3-phosphate [cytoplasm] + ATP [cytoplasm] + H2O [cytoplasm] → H+ [cytoplasm] + ADP [cytoplasm] + Phosphate [cytoplasm] + 1,2-ditetradec-7-enoyl-sn-glycerol 3-phosphate [periplasm] | several | - | G_KOQ41336__46__1 [KOQ41336.1] | -
Phosphatidate transport via ABC system (n-C16:1, periplasm) | ATP [cytoplasm] + 1,2-dihexadec-9-enoyl-sn-glycerol 3-phosphate [cytoplasm] + H2O [cytoplasm] → H+ [cytoplasm] + ADP [cytoplasm] + Phosphate [cytoplasm] + 1,2-dihexadec-9-enoyl-sn-glycerol 3-phosphate [periplasm] | several | - | G_KOQ41336__46__1 [KOQ41336.1] | -
Phosphatidate transport via ABC system (n-C18:0, periplasm) | ATP [cytoplasm] + H2O [cytoplasm] + 1,2-dioctadecanoyl-sn-glycerol 3-phosphate [cytoplasm] → H+ [cytoplasm] + ADP [cytoplasm] + Phosphate [cytoplasm] + 1,2-dioctadecanoyl-sn-glycerol 3-phosphate [periplasm] | several | - | G_KOQ41336__46__1 [KOQ41336.1] | -